One subsystem of MGYG000313469.gff (ParkinsonLab/ChickenGIT_modeling), a genome-scale metabolic model of an organism or community that the file does not name: 7 reactions and 2 genes.

- H2O + L-Cysteine -> H+ + NH3 + Pyruvate + H2S in the cytosol. L-Cysteine hydrogen-sulfide-lyase (deaminating; pyruvate-forming) (EC 4.4.1.1, 4.2.1.15), encoded by MGYG000313469_3_14173_15291.
- H2O + L-Cystine <-> NH3 + Pyruvate + Thiocysteine in the cytosol. L-Cystine L-Cysteine-lyase (deaminating) (EC 4.4.1.1, 4.2.1.15), encoded by MGYG000313469_3_14173_15291.
- H2O + Cystathionine -> NH3 + Pyruvate + Homocysteine in the cytosol. Cystathionine L-homocysteine-lyase (deaminating) (EC 4.4.1.13, 4.4.1.6, 4.4.1.8), encoded by MGYG000313469_3_14041_15282.
- H2O + Selenocystathionine -> NH3 + Pyruvate + Selenohomocysteine in the cytosol. Selenocystathionine L-homocysteine-lyase (deaminating) (EC 4.4.1.13, 4.4.1.6, 4.4.1.8), encoded by MGYG000313469_3_14041_15282.
- H2O + H+ + S-Alkyl-L-cysteine -> NH3 + Pyruvate + Alkyl thiol in the cytosol. S-Alkyl-L-cysteine alkylthiol-lyase (deaminating) (EC 4.4.1.13, 4.4.1.6, 4.4.1.8), encoded by MGYG000313469_3_14041_15282.
- H2O + H+ + S-Aryl-L-cysteine -> NH3 + Pyruvate + RSH in the cytosol. RS-CH2-CH(NH3+)COO- thiol-lyase (deaminating) (EC 4.4.1.13, 4.4.1.6, 4.4.1.8), encoded by MGYG000313469_3_14041_15282.
- H2O + (2R)-2-azaniumyl-4-{[(2R)-2-azaniumyl-2-carboxylatoethyl]sulfanyl}butanoate -> NH3 + Pyruvate + Homocysteine in the cytosol. L-cystathionine L-homocysteine-lyase (deaminating; pyruvate-forming) (EC 4.4.1.13, 4.4.1.6, 4.4.1.8), encoded by MGYG000313469_3_14041_15282.

Genes: MGYG000313469_3_14173_15291, MGYG000313469_3_14041_15282

Subsystem: S-(6-hydroxy-4-methylhexan-4-yl)-L-cysteinylglycine degradation